De Novo Triacylglycerol Biosynthesis TG(i-24:0/i-19:0/13:0) (SMP0150002, PW151671)

Organism: Mus musculus
Category: Metabolite Pathway / Metabolic
Propagated by homology from PW044082

Reactions among these elements
1. Dihydroxyacetone phosphate + NADH => Glycerol 3-phosphate + NAD; enzyme: Glycerol-3-phosphate dehydrogenase [NAD(+)], cytoplasmic (Gpd1)
2. Isotetracosanoyl-CoA + Glycerol 3-phosphate => Coenzyme A + LysoPA(i-24:0/0:0); enzyme: Glycerol-3-phosphate acyltransferase (Gpam)
3. LysoPA(i-24:0/0:0) + Isononadecanoyl-CoA => Coenzyme A + PA(i-24:0/i-19:0); enzyme: 1-Acyl-sn-glycerol-3-phosphate acyltransferase
4. PA(i-24:0/i-19:0) + Water => DG(i-24:0/i-19:0/0:0) + Phosphate; enzyme: Phosphatidate phosphatase
5. DG(i-24:0/i-19:0/0:0) + Tridecanoyl-CoA => TG(i-24:0/i-19:0/13:0) + Coenzyme A; enzyme: Diacylglycerol O-acyltransferase

Proteins
Glycerol-3-phosphate dehydrogenase [NAD(+)], cytoplasmic (Gpd1, P13707)

Metabolites
Coenzyme A; DG(i-24:0/i-19:0/0:0); Dihydroxyacetone phosphate; Glycerol 3-phosphate; Hydrogen Ion; Isononadecanoyl-CoA; Isotetracosanoyl-CoA; LysoPA(i-24:0/0:0); NAD; NADH; PA(i-24:0/i-19:0); Phosphate; TG(i-24:0/i-19:0/13:0); Tridecanoyl-CoA; Water

Summary
A triglyceride (TG, triacylglycerol, TAG, or triacylglyceride) is an ester derived from glycerol and three fatty acids. Triglycerides are the main constituents of body fat in humans and other animals, as well as vegetable fat. They are also present in the blood to enable the bidirectional transference of adipose fat and blood glucose from the liver, and are a major component of human skin oils. (Wikipedia) De novo biosynthesis of triglycerides is also known as the phosphatidic acid pathway, and it is mainly associated with the liver and adipose tissue. All membrane-localized enzymes are coloured dark green in the image. First, dihydroxyacetone phosphate (or glycerone phosphate) from glycolysis is used by the cytosolic enzyme glycerol-3-phosphate dehydrogenase [NAD(+)] to synthesize sn-glycerol 3-phosphate. Second, the mitochondrial outer membrane enzyme glycerol-3-phosphate acyltransferase esterifies an acyl-group to the sn-1 position of sn-glycerol 3-phosphate to form 1-acyl-sn-glycerol 3-phosphate (lysophosphatidic acid or LPA). The next three steps are localized to the endoplasmic reticulum membrane. The enzyme 1-acyl-sn-glycerol-3-phosphate acyltransferase converts LPA into phosphatidic acid (1,2-diacyl-sn-glycerol 3-phosphate) by esterifying an acyl-group to the sn-2 position of the glycerol backbone. Next, magnesium-dependent phosphatidate phosphatase catalyzes the conversion of phosphatidic acid into diacylglycerol. Last, the enzyme diacylglycerol O-acyltransferase synthesizes triacylglycerol from diacylglycerol and a fatty acyl-CoA.

References
PMID 3027100, PMID 3755721, PMID 3015943, PMID 1721057, PMID 16682971, PMID 16141072, PMID 9299423, PMID 14656967, PMID 15367102, PMID 11792863, PMID 11138012, PMID 9789033